EMBL GEMs Aster yellows witches broom phytoplasma AYWB: Folate Metabolism
Organism: Aster yellows witches broom phytoplasma AYWB
5 reactions and 2 genes.
The model file names no subsystems; reactions are grouped by the subsystem or pathway that their identifiers have in BiGG, VMH, KEGG or MetaCyc, so a group may be only a fragment of its pathway.

- ATP + Formate + 5,6,7,8-Tetrahydrofolate -> 10-Formyltetrahydrofolate + ADP + Phosphate in the cytosol. Formate-tetrahydrofolate ligase (EC 6.3.4.3), no gene assigned.
- 7,8-Dihydrofolate + NADP+ <-> NADPH + Folate in the cytosol. Dihydrofolate reductase, encoded by WP_011412710.1.
- NADPH + Folate -> 7,8-Dihydrofolate + NADP+ in the cytosol. Folate reductase (EC 1.5.1.3), encoded by WP_011412710.1.
- 5-Formyltetrahydrofolate + H+ -> H2O + 5,10-Methenyltetrahydrofolate in the cytosol. Aminomethyltransferase (EC 2.1.2.10), no gene assigned.
- H2O + 5,10-Methenyltetrahydrofolate -> 5-Formyltetrahydrofolate + H+ in the cytosol. Tetrahydrofolate aminomethyltransferase (EC 2.1.2.10), encoded by WP_041639897.1.